oleate biosynthesis I (plants) in Phenylobacterium zucineum
Subsystem of Phenylobacterium-zucineum (paromita98/RECONSTRUCTION-OF-GENOME-SCALE-METABOLIC-MODEL), a genome-scale metabolic model of Phenylobacterium zucineum. It holds 39 reactions and 8 genes.

1. Butanoate:CoA ligase (AMP-forming) (rxn00873_c0), EC 6.2.1.2, 6.2.1.3
   ATP + CoA + Butyrate → H+ + AMP + PPi + Butyryl-CoA  (cytosol)
   Genes: NC_011144_1_2306862_2308418 or NC_011144_1_2389180_2390715

2. Palmitate:CoA ligase (AMP-forming) (rxn00947_c0), EC 6.2.1.2, 6.2.1.3
   ATP + CoA + Palmitate → H+ + AMP + PPi + Palmitoyl-CoA  (cytosol)
   Genes: NC_011144_1_2306862_2308418 or NC_011144_1_2389180_2390715

3. FACOAL140(ISO) (rxn05247_c0), EC 6.2.1.2, 6.2.1.3
   ATP + CoA + fa1 → AMP + PPi + fa1coa  (cytosol)
   Genes: NC_011144_1_2306862_2308418 or NC_011144_1_2389180_2390715

4. FACOAL150(anteiso) (rxn05248_c0), EC 6.2.1.2, 6.2.1.3
   ATP + CoA + fa4 → AMP + PPi + fa4coa  (cytosol)
   Genes: NC_011144_1_2306862_2308418 or NC_011144_1_2389180_2390715

5. FACOAL150(ISO) (rxn05249_c0), EC 6.2.1.2, 6.2.1.3
   ATP + CoA + fa3 → AMP + PPi + fa3coa  (cytosol)
   Genes: NC_011144_1_2306862_2308418 or NC_011144_1_2389180_2390715

6. FACOAL160(ISO) (rxn05250_c0), EC 6.2.1.2, 6.2.1.3
   ATP + CoA + fa6 → AMP + PPi + fa6coa  (cytosol)
   Genes: NC_011144_1_2306862_2308418 or NC_011144_1_2389180_2390715

7. FACOAL170(anteiso) (rxn05251_c0), EC 6.2.1.2, 6.2.1.3
   ATP + CoA + fa12 → AMP + PPi + fa12coa  (cytosol)
   Genes: NC_011144_1_2306862_2308418 or NC_011144_1_2389180_2390715

8. FACOAL170(ISO) (rxn05252_c0), EC 6.2.1.2, 6.2.1.3
   ATP + CoA + fa11 → AMP + PPi + fa11coa  (cytosol)
   Genes: NC_011144_1_2306862_2308418 or NC_011144_1_2389180_2390715

9. Dodecanoyl-[acyl-carrier-protein] hydrolase (rxn06556_c0), EC 3.1.2.21
   H2O + Dodecanoyl-ACP → H+ + ACP + ddca  (cytosol)
   Genes: NC_011143_1_166712_164898 or NC_011143_1_252048_249799 or NC_011144_1_1187991_1190270 or NC_011144_1_1671733_1669280 or NC_011144_1_1673656_1675590 or NC_011144_1_3221636_3219561

10. acyl-coenzyme A ligase (rxn09452_c0), EC 6.2.1.2, 6.2.1.3
   ATP + CoA + ddca → H+ + AMP + PPi + Lauroyl-CoA  (cytosol)
   Genes: NC_011144_1_2306862_2308418 or NC_011144_1_2389180_2390715

11. fatty-acyl-ACP hydrolase (rxn08433_c0), EC 3.1.2.14
   H2O + Decanoyl-ACP → H+ + ACP + Decanoate  (cytosol)

12. fatty-acid--CoA ligase (decanoate), peroxisomal (rxn09453_c0), EC 6.2.1.2, 6.2.1.3
   ATP + CoA + Decanoate → H+ + AMP + PPi + Decanoyl-CoA  (cytosol)
   Genes: NC_011144_1_2306862_2308418 or NC_011144_1_2389180_2390715

13. fatty-acyl-ACP hydrolase (rxn08434_c0), EC 3.1.2.14
   H2O + Myristoyl-ACP → H+ + ACP + Myristic acid  (cytosol)

14. acyl-coenzyme A ligase (rxn05736_c0), EC 6.2.1.2, 6.2.1.3
   ATP + CoA + Myristic acid → H+ + AMP + PPi + Myristoyl-CoA  (cytosol)
   Genes: NC_011144_1_2306862_2308418 or NC_011144_1_2389180_2390715

15. fatty-acyl-ACP hydrolase (rxn08438_c0), EC 3.1.2.14
   H2O + Octanoyl-ACP → H+ + ACP + octanoate  (cytosol)

16. octanoyl-CoA ligase (rxn09444_c0), EC 6.2.1.2, 6.2.1.3
   ATP + CoA + octanoate → H+ + AMP + PPi + Octanoyl-CoA  (cytosol)
   Genes: NC_011144_1_2306862_2308418 or NC_011144_1_2389180_2390715

17. fatty-acid-CoA ligase (decanoate transport via vectoral Co-A coupling) (rxn08448_c0), EC 6.2.1.2, 6.2.1.3
   ATP [cytosol] + CoA [cytosol] + H+ [extracellular space] + Decanoate [extracellular space] → 2 H+ [cytosol] + AMP [cytosol] + PPi [cytosol] + Decanoyl-CoA [cytosol]
   Genes: NC_011144_1_2306862_2308418 or NC_011144_1_2389180_2390715

18. fatty-acid-CoA ligase (dodecanoate transport via vectoral Co-A coupling) (rxn08449_c0), EC 6.2.1.2, 6.2.1.3
   ATP [cytosol] + CoA [cytosol] + H+ [extracellular space] + ddca [extracellular space] → 2 H+ [cytosol] + AMP [cytosol] + PPi [cytosol] + Lauroyl-CoA [cytosol]
   Genes: NC_011144_1_2306862_2308418 or NC_011144_1_2389180_2390715

19. fatty-acid-CoA ligase (tetradecanoate transport via vectoral Co-A coupling) (rxn08450_c0), EC 6.2.1.2, 6.2.1.3
   ATP [cytosol] + CoA [cytosol] + H+ [extracellular space] + Myristic acid [extracellular space] → 2 H+ [cytosol] + AMP [cytosol] + PPi [cytosol] + Myristoyl-CoA [cytosol]
   Genes: NC_011144_1_2306862_2308418 or NC_011144_1_2389180_2390715

20. fatty-acid-CoA ligase (tetradecenoate transport via vectoral Co-A coupling) (rxn08451_c0), EC 6.2.1.2, 6.2.1.3
   ATP [cytosol] + CoA [cytosol] + H+ [extracellular space] + tetradecenoate [extracellular space] → H+ [cytosol] + AMP [cytosol] + PPi [cytosol] + Tetradecenoyl-CoA [cytosol]
   Genes: NC_011144_1_2306862_2308418 or NC_011144_1_2389180_2390715

21. fatty-acid-CoA ligase (hexadecanoate transport via vectoral Co-A coupling) (rxn08452_c0), EC 6.2.1.2, 6.2.1.3
   ATP [cytosol] + CoA [cytosol] + H+ [extracellular space] + Palmitate [extracellular space] → 2 H+ [cytosol] + AMP [cytosol] + PPi [cytosol] + Palmitoyl-CoA [cytosol]
   Genes: NC_011144_1_2306862_2308418 or NC_011144_1_2389180_2390715

22. fatty-acid-CoA ligase (hexadecenoate transport via vectoral Co-A coupling) (rxn08453_c0), EC 6.2.1.2, 6.2.1.3
   ATP [cytosol] + CoA [cytosol] + H+ [extracellular space] + hexadecenoate [extracellular space] → H+ [cytosol] + AMP [cytosol] + PPi [cytosol] + Hexadecenoyl-CoA [cytosol]
   Genes: NC_011144_1_2306862_2308418 or NC_011144_1_2389180_2390715

23. fatty-acid-CoA ligase (octadecanoate transport via vectoral Co-A coupling) (rxn08454_c0), EC 6.2.1.2, 6.2.1.3
   ATP [cytosol] + CoA [cytosol] + H+ [extracellular space] + ocdca [extracellular space] → 2 H+ [cytosol] + AMP [cytosol] + PPi [cytosol] + strcoa [cytosol]
   Genes: NC_011144_1_2306862_2308418 or NC_011144_1_2389180_2390715

24. fatty-acid-CoA ligase (octadecenoate transport via vectoral Co-A coupling) (rxn08455_c0), EC 6.2.1.2, 6.2.1.3
   ATP [cytosol] + CoA [cytosol] + H+ [extracellular space] + octadecenoate [extracellular space] → H+ [cytosol] + AMP [cytosol] + PPi [cytosol] + Octadecenoyl-CoA [cytosol]
   Genes: NC_011144_1_2306862_2308418 or NC_011144_1_2389180_2390715

25. fatty-acid-CoA ligase (hexanoate transport via vectoral Co-A coupling) (rxn08456_c0), EC 6.2.1.2, 6.2.1.3
   ATP [cytosol] + CoA [cytosol] + H+ [extracellular space] + Hexanoate [extracellular space] → 2 H+ [cytosol] + AMP [cytosol] + PPi [cytosol] + Hexanoyl-CoA [cytosol]
   Genes: NC_011144_1_2306862_2308418 or NC_011144_1_2389180_2390715

26. fatty-acid-CoA ligase (octanoate transport via vectoral Co-A coupling) (rxn08457_c0), EC 6.2.1.2, 6.2.1.3
   ATP [cytosol] + CoA [cytosol] + H+ [extracellular space] + octanoate [extracellular space] → 2 H+ [cytosol] + AMP [cytosol] + PPi [cytosol] + Octanoyl-CoA [cytosol]
   Genes: NC_011144_1_2306862_2308418 or NC_011144_1_2389180_2390715

27. fatty-acid--CoA ligase (octadecynoate) (rxn09447_c0), EC 6.2.1.2, 6.2.1.3
   ATP + CoA + octadecynoate → AMP + PPi + Octadecynoyl-CoA  (cytosol)
   Genes: NC_011144_1_2306862_2308418 or NC_011144_1_2389180_2390715

28. fatty-acyl-ACP hydrolase (rxn09456_c0), EC 3.1.2.14
   H2O + Octadecanoyl-ACP → H+ + ACP + ocdca  (cytosol)

29. acyl-coenzyme A ligase (rxn09449_c0), EC 6.2.1.2, 6.2.1.3
   ATP + CoA + ocdca → H+ + AMP + PPi + strcoa  (cytosol)
   Genes: NC_011144_1_2306862_2308418 or NC_011144_1_2389180_2390715

30. fatty-acid--CoA ligase (Iso-C16:1) (rxn10019_c0), EC 6.2.1.2, 6.2.1.3
   ATP + CoA + Fatty acid (Iso-C16:1) ⇌ H+ + AMP + PPi + Iso-C16:1 CoA  (cytosol)
   Genes: NC_011144_1_2306862_2308418 or NC_011144_1_2389180_2390715

31. fatty-acid--CoA ligase (anteiso-C17:1) (rxn10020_c0), EC 6.2.1.2, 6.2.1.3
   ATP + CoA + Fatty acid (Anteiso-C17:1) ⇌ H+ + AMP + PPi + Anteiso-C17:1 CoA  (cytosol)
   Genes: NC_011144_1_2306862_2308418 or NC_011144_1_2389180_2390715

32. fatty-acid--CoA ligase (Iso-C17:1) (rxn10021_c0), EC 6.2.1.2, 6.2.1.3
   ATP + CoA + Fatty acid (Iso-C17:1) ⇌ H+ + AMP + PPi + Iso-C17:1 CoA  (cytosol)
   Genes: NC_011144_1_2306862_2308418 or NC_011144_1_2389180_2390715

33. fatty-acid--CoA ligase (Iso-C14:0) (rxn10404_c0), EC 6.2.1.2, 6.2.1.3
   ATP + CoA + fa1 → AMP + PPi + Iso-C14:0 CoA  (cytosol)
   Genes: NC_011144_1_2306862_2308418 or NC_011144_1_2389180_2390715

34. fatty-acid--CoA ligase (anteiso-C15:0) (rxn10405_c0), EC 6.2.1.2, 6.2.1.3
   ATP + CoA + fa4 → AMP + PPi + Anteiso-C15:0 CoA  (cytosol)
   Genes: NC_011144_1_2306862_2308418 or NC_011144_1_2389180_2390715

35. fatty-acid--CoA ligase (Iso-C15:0) (rxn10406_c0), EC 6.2.1.2, 6.2.1.3
   ATP + CoA + fa3 → AMP + PPi + Iso-C15:0 CoA  (cytosol)
   Genes: NC_011144_1_2306862_2308418 or NC_011144_1_2389180_2390715

36. fatty-acid--CoA ligase (Iso-C16:0) (rxn10407_c0), EC 6.2.1.2, 6.2.1.3
   ATP + CoA + fa6 → AMP + PPi + Iso-C16:0 CoA  (cytosol)
   Genes: NC_011144_1_2306862_2308418 or NC_011144_1_2389180_2390715

37. fatty-acid--CoA ligase (Iso-C17:0) (rxn10409_c0), EC 6.2.1.2, 6.2.1.3
   ATP + CoA + fa11 → AMP + PPi + Iso-C17:0 CoA  (cytosol)
   Genes: NC_011144_1_2306862_2308418 or NC_011144_1_2389180_2390715

38. acyl coa transferase (c18:1(c9)) (rxn12282_c0), EC 6.2.1.2, 6.2.1.3
   ATP + CoA + Oleate → H+ + AMP + PPi + cis-octadec-9-enoyl-coa  (cytosol)
   Genes: NC_011144_1_2306862_2308418 or NC_011144_1_2389180_2390715

39. RXN-9548 (rxn34724_c0), EC 3.1.2.14
   H2O + Stearoyl-[acyl-carrier protein] → H+ + ACP + ocdca  (cytosol)

Genes: NC_011144_1_2306862_2308418, NC_011144_1_2389180_2390715, NC_011143_1_166712_164898, NC_011143_1_252048_249799, NC_011144_1_1187991_1190270, NC_011144_1_1671733_1669280, NC_011144_1_1673656_1675590, NC_011144_1_3221636_3219561